L-tryptophan degradation V (side chain pathway) in an organism or community that the file does not name
Subsystem of output (mishakula-group/BioEMMA_article), a genome-scale metabolic model of an organism or community that the file does not name. It holds 47 reactions and 20 genes.

1. Ethanol:NAD+ oxidoreductase, EC 1.1.1.1
   NAD + Ethanol <-> H+ + NADH + Acetaldehyde  (cytosol)
   Genes: BJKHBEAE_00851 or BJKHBEAE_01254 or BJKHBEAE_01515 or BJKHBEAE_02963 or BJKHBEAE_03171 or BJKHBEAE_03370 or BJKHBEAE_03868
   KEGG R00754; MetaNetX MNXR95725

2. Acetaldehyde:NAD+ oxidoreductase, EC 1.2.1.5
   H2O + NAD + Acetaldehyde -> 2 H+ + NADH + Acetate  (cytosol)
   Genes: BJKHBEAE_00715 or BJKHBEAE_01515 or BJKHBEAE_02900 or BJKHBEAE_02964 or BJKHBEAE_03328 or BJKHBEAE_03393 or BJKHBEAE_03969 or BJKHBEAE_04001 or BJKHBEAE_04169
   KEGG R00710; MetaNetX MNXR95749

3. Acetaldehyde:NADP+ oxidoreductase, EC 1.2.1.4
   H2O + NADP + Acetaldehyde -> 2 H+ + NADPH + Acetate  (cytosol)
   Genes: BJKHBEAE_00715 or BJKHBEAE_02900 or BJKHBEAE_02964 or BJKHBEAE_03328 or BJKHBEAE_03393 or BJKHBEAE_03969 or BJKHBEAE_04001 or BJKHBEAE_04169
   KEGG R00711; MetaNetX MNXR95750

4. 3-aminopropanal:NAD+ oxidoreductase, EC 1.2.1.19
   2 H+ + NADH + beta-Alanine <-> H2O + NAD + 3-Aminopropanal  (cytosol)
   Genes: BJKHBEAE_00715 or BJKHBEAE_01515 or BJKHBEAE_02900 or BJKHBEAE_02964 or BJKHBEAE_03328 or BJKHBEAE_03393 or BJKHBEAE_03969 or BJKHBEAE_04001 or BJKHBEAE_04169
   KEGG R00904; MetaNetX MNXR95748

5. Glycerol:NAD+ oxidoreductase, EC 1.1.1.1
   NAD + Glycerol <-> H+ + NADH + D-Glyceraldehyde  (cytosol)
   Genes: BJKHBEAE_00207 or BJKHBEAE_00851 or BJKHBEAE_01254 or BJKHBEAE_01515 or BJKHBEAE_02485 or BJKHBEAE_02963 or BJKHBEAE_03171 or BJKHBEAE_03370 or BJKHBEAE_03497 or BJKHBEAE_03506 or BJKHBEAE_03808 or BJKHBEAE_03868
   KEGG R01036; MetaNetX MNXR95709

6. Retinol:NAD+ oxidoreductase, EC 1.1.1.1
   NAD + Retinol <-> H+ + NADH + Retinal  (cytosol)
   Genes: BJKHBEAE_00851 or BJKHBEAE_01254 or BJKHBEAE_01515 or BJKHBEAE_02963 or BJKHBEAE_03171 or BJKHBEAE_03370 or BJKHBEAE_03868
   KEGG R02124; MetaNetX MNXR103439

7. (R)-Mevalonate:NAD+ oxidoreductase, EC 1.1.1.1
   NADH + Mevaldate -> NAD + Mevalonic acid  (cytosol)
   Genes: BJKHBEAE_00851 or BJKHBEAE_01254 or BJKHBEAE_01515 or BJKHBEAE_02963 or BJKHBEAE_03171 or BJKHBEAE_03370 or BJKHBEAE_03868
   KEGG R02246; MetaNetX MNXR107403

8. Propane-1,3-diol:NAD+ 1-oxidoreductase, EC 1.1.1.1
   H+ + NADH + Propanal <-> NAD + Optal  (cytosol)
   Genes: BJKHBEAE_00851 or BJKHBEAE_01254 or BJKHBEAE_01515 or BJKHBEAE_02963 or BJKHBEAE_03171 or BJKHBEAE_03370 or BJKHBEAE_03868
   KEGG R02377; MetaNetX MNXR95727

9. Phenylethylalcohol:NAD+ oxidoreductase, EC 1.1.1.1
   NAD + 2-phenylethanol <-> H+ + NADH + alpha-Tolualdehyde  (cytosol)
   Genes: BJKHBEAE_00851 or BJKHBEAE_01254 or BJKHBEAE_01515 or BJKHBEAE_02963 or BJKHBEAE_03171 or BJKHBEAE_03370 or BJKHBEAE_03868
   KEGG R02611; MetaNetX MNXR95722

10. Phenylacetaldehyde:NAD+ oxidoreductase, EC 1.2.1.39
   H2O + NAD + alpha-Tolualdehyde <-> H+ + NADH + PACT  (cytosol)
   Genes: BJKHBEAE_00715 or BJKHBEAE_02900 or BJKHBEAE_02964 or BJKHBEAE_03328 or BJKHBEAE_03393 or BJKHBEAE_03969 or BJKHBEAE_04001 or BJKHBEAE_04169
   KEGG R02536; MetaNetX MNXR95743

11. Aldehyde:NADP+ oxidoreductase, EC 1.2.1.5
   H2O + NADP + alpha-Tolualdehyde <-> H+ + NADPH + PACT  (cytosol)
   Genes: BJKHBEAE_00715 or BJKHBEAE_02900 or BJKHBEAE_02964 or BJKHBEAE_03328 or BJKHBEAE_03393 or BJKHBEAE_03969 or BJKHBEAE_04001 or BJKHBEAE_04169
   KEGG R02537; MetaNetX MNXR95742

12. 3,4-Dihydroxyphenylacetaldehyde:NAD+ oxidoreductase, EC 1.2.1.5
   H2O + NAD + Protocatechuatealdehyde <-> 2 H+ + NADH + Homoprotocatechuate  (cytosol)
   Genes: BJKHBEAE_00715 or BJKHBEAE_01515 or BJKHBEAE_02900 or BJKHBEAE_02964 or BJKHBEAE_03328 or BJKHBEAE_03393 or BJKHBEAE_03969 or BJKHBEAE_04001 or BJKHBEAE_04169
   KEGG R03300; MetaNetX MNXR94831

13. 3,4-Dihydroxyphenylacetaldehyde:NADP+ oxidoreductase, EC 1.2.1.5
   H2O + NADP + Protocatechuatealdehyde <-> 2 H+ + NADPH + Homoprotocatechuate  (cytosol)
   Genes: BJKHBEAE_00715 or BJKHBEAE_02900 or BJKHBEAE_02964 or BJKHBEAE_03328 or BJKHBEAE_03393 or BJKHBEAE_03969 or BJKHBEAE_04001 or BJKHBEAE_04169
   KEGG R03302; MetaNetX MNXR94839

14. 4-Hydroxyphenylethanol:NAD+ oxidoreductase, EC 1.1.1.1
   NAD + Tyrosol <-> H+ + NADH + 4-Hydroxyphenylacetaldehyde  (cytosol)
   Genes: BJKHBEAE_00851 or BJKHBEAE_01254 or BJKHBEAE_01515 or BJKHBEAE_02963 or BJKHBEAE_03171 or BJKHBEAE_03370 or BJKHBEAE_03868
   KEGG R04304; MetaNetX MNXR108795

15. 4-Hydroxyphenylacetaldehyde:NAD+ oxidoreductase, EC 1.2.1.5
   H2O + NAD + 4-Hydroxyphenylacetaldehyde <-> 2 H+ + NADH + 4-Hydroxyphenylacetate  (cytosol)
   Genes: BJKHBEAE_00715 or BJKHBEAE_02900 or BJKHBEAE_03328 or BJKHBEAE_03393 or BJKHBEAE_04001 or BJKHBEAE_04169
   MetaNetX MNXR95004

16. 4-Hydroxyphenylacetaldehyde:NADP+ oxidoreductase, EC 1.2.1.5
   H2O + NADP + 4-Hydroxyphenylacetaldehyde <-> 2 H+ + NADPH + 4-Hydroxyphenylacetate  (cytosol)
   Genes: BJKHBEAE_00715 or BJKHBEAE_02900 or BJKHBEAE_02964 or BJKHBEAE_03328 or BJKHBEAE_03393 or BJKHBEAE_03969 or BJKHBEAE_04001 or BJKHBEAE_04169
   MetaNetX MNXR95016

17. rxn03282, EC 1.1.1.1
   NAD + 5beta-Cholestane-3alpha,7alpha,26-triol <-> H+ + NADH + 3alpha,7alpha-Dihydroxy-5beta-cholestan-26-al  (cytosol)
   Genes: BJKHBEAE_00851 or BJKHBEAE_01254 or BJKHBEAE_01515 or BJKHBEAE_02963 or BJKHBEAE_03171 or BJKHBEAE_03370 or BJKHBEAE_03868
   KEGG R04805; MetaNetX MNXR109129

18. 3,4-Dihydroxyphenylethyleneglycol:NAD+ oxidoreductase, EC 1.1.1.1
   NAD + 3,4-Dihydroxyphenylethyleneglycol <-> H+ + NADH + 3,4-Dihydroxymandelaldehyde  (cytosol)
   Genes: BJKHBEAE_00851 or BJKHBEAE_01254 or BJKHBEAE_01515 or BJKHBEAE_02963 or BJKHBEAE_03171 or BJKHBEAE_03370 or BJKHBEAE_03868
   KEGG R04880; MetaNetX MNXR94833

19. 3,4-Dihydroxymandelaldehyde:NAD+ oxidoreductase, EC 1.2.1.5
   H2O + NAD + 3,4-Dihydroxymandelaldehyde <-> 2 H+ + NADH + Dihydroxymandelic acid  (cytosol)
   Genes: BJKHBEAE_00715 or BJKHBEAE_01515 or BJKHBEAE_02900 or BJKHBEAE_02964 or BJKHBEAE_03328 or BJKHBEAE_03393 or BJKHBEAE_03969 or BJKHBEAE_04001 or BJKHBEAE_04169
   KEGG R04882; MetaNetX MNXR109188

20. 3,4-Dihydroxymandelaldehyde:NADP+ oxidoreductase, EC 1.2.1.5
   H2O + NADP + 3,4-Dihydroxymandelaldehyde <-> 2 H+ + NADPH + Dihydroxymandelic acid  (cytosol)
   Genes: BJKHBEAE_00715 or BJKHBEAE_02900 or BJKHBEAE_02964 or BJKHBEAE_03328 or BJKHBEAE_03393 or BJKHBEAE_03969 or BJKHBEAE_04001 or BJKHBEAE_04169
   KEGG R04883; MetaNetX MNXR109189

21. 3-Methoxy-4-hydroxyphenylacetaldehyde:NAD+ oxidoreductase, EC 1.2.1.5
   H2O + NAD + 3-Methoxy-4-hydroxyphenylacetaldehyde <-> 2 H+ + NADH + Homovanillate  (cytosol)
   Genes: BJKHBEAE_00715 or BJKHBEAE_02900 or BJKHBEAE_02964 or BJKHBEAE_03328 or BJKHBEAE_03393 or BJKHBEAE_03969 or BJKHBEAE_04001 or BJKHBEAE_04169
   KEGG R04888; MetaNetX MNXR109194

22. 3-Methoxy-4-hydroxyphenylacetaldehyde:NADP+ oxidoreductase, EC 1.2.1.5
   H2O + NADP + 3-Methoxy-4-hydroxyphenylacetaldehyde <-> 2 H+ + NADPH + Homovanillate  (cytosol)
   Genes: BJKHBEAE_00715 or BJKHBEAE_02900 or BJKHBEAE_02964 or BJKHBEAE_03328 or BJKHBEAE_03393 or BJKHBEAE_03969 or BJKHBEAE_04001 or BJKHBEAE_04169
   KEGG R04889; MetaNetX MNXR109195

23. 3-Methoxy-4-hydroxyphenylglycolaldehyde:NAD+ oxidoreductase, EC 1.2.1.5
   H2O + NAD + 3-Methoxy-4-hydroxyphenylglycolaldehyde <-> 2 H+ + NADH + Vanillylmandelic acid  (cytosol)
   Genes: BJKHBEAE_00715 or BJKHBEAE_01515 or BJKHBEAE_02900 or BJKHBEAE_02964 or BJKHBEAE_03328 or BJKHBEAE_03393 or BJKHBEAE_03969 or BJKHBEAE_04001 or BJKHBEAE_04169
   KEGG R04891; MetaNetX MNXR109196

24. 3-Methoxy-4-hydroxyphenylglycolaldehyde:NADP+ oxidoreductase, EC 1.2.1.5
   H2O + NADP + 3-Methoxy-4-hydroxyphenylglycolaldehyde <-> 2 H+ + NADPH + Vanillylmandelic acid  (cytosol)
   Genes: BJKHBEAE_00715 or BJKHBEAE_02900 or BJKHBEAE_02964 or BJKHBEAE_03328 or BJKHBEAE_03393 or BJKHBEAE_03969 or BJKHBEAE_04001 or BJKHBEAE_04169
   KEGG R04892; MetaNetX MNXR109197

25. 3-Methylimidazole acetaldehyde:NAD+ oxidoreductase, EC 1.2.1.5
   H2O + NAD + Methylimidazoleacetaldehyde <-> 2 H+ + NADH + Methylimidazoleacetate  (cytosol)
   Genes: BJKHBEAE_00715 or BJKHBEAE_02900 or BJKHBEAE_02964 or BJKHBEAE_03328 or BJKHBEAE_03393 or BJKHBEAE_03969 or BJKHBEAE_04001 or BJKHBEAE_04169
   KEGG R04996; MetaNetX MNXR109276

26. 3-Methylbutanol:NAD(P) oxidoreductase, EC 1.1.1.1
   NAD + Isoamyl alcohol <-> H+ + NADH + 3-Methylbutanal  (cytosol)
   Genes: BJKHBEAE_00851 or BJKHBEAE_01254 or BJKHBEAE_01515 or BJKHBEAE_02963 or BJKHBEAE_03171 or BJKHBEAE_03370 or BJKHBEAE_03868
   MetaNetX MNXR95720

27. 1-hydroxymethylnaphthalene:NAD+ oxidoreductase, EC 1.1.1.1
   NAD + 1-Naphthalenemethanol <-> H+ + NADH + 1-Naphthaldehyde  (cytosol)
   Genes: BJKHBEAE_00851 or BJKHBEAE_01254 or BJKHBEAE_01515 or BJKHBEAE_02963 or BJKHBEAE_03171 or BJKHBEAE_03370 or BJKHBEAE_03868
   KEGG R06917; MetaNetX MNXR110642

28. (2-naphthyl)methanol:NAD+ oxidoreductase, EC 1.1.1.1
   NAD + (2-Naphthyl)methanol <-> H+ + NADH + 2-Naphthaldehyde  (cytosol)
   Genes: BJKHBEAE_00851 or BJKHBEAE_01254 or BJKHBEAE_01515 or BJKHBEAE_02963 or BJKHBEAE_03171 or BJKHBEAE_03370 or BJKHBEAE_03868
   KEGG R06927; MetaNetX MNXR110652

29. Chloral:NAD(P)+ oxidoreductase, EC 1.2.1.5
   NAD + Chloral hydrate -> 2 H+ + NADH + Trichloroacetate  (cytosol)
   Genes: BJKHBEAE_00715 or BJKHBEAE_02900 or BJKHBEAE_02964 or BJKHBEAE_03328 or BJKHBEAE_03393 or BJKHBEAE_03969 or BJKHBEAE_04001 or BJKHBEAE_04169
   KEGG R07104; MetaNetX MNXR110812

30. Trichloroethanol:NAD+ oxidoreductase, EC 1.1.1.1
   H+ + NADH + Chloral hydrate -> H2O + NAD + Trichloroethanol  (cytosol)
   Genes: BJKHBEAE_00851 or BJKHBEAE_01254 or BJKHBEAE_01515 or BJKHBEAE_02963 or BJKHBEAE_03171 or BJKHBEAE_03370 or BJKHBEAE_03868
   KEGG R07105; MetaNetX MNXR110813

31. aldehyde dehydrogenase [NAD(P)+], EC 1.2.1.5
   H2O + NAD + Butanal -> 2 H+ + NADH + Butyrate  (cytosol)
   Genes: BJKHBEAE_00715 or BJKHBEAE_02900 or BJKHBEAE_02964 or BJKHBEAE_03328 or BJKHBEAE_03393 or BJKHBEAE_03969 or BJKHBEAE_04001 or BJKHBEAE_04169

32. aldehyde dehydrogenase (indole-3-acetaldehyde, NADP), mitochondrial, EC 1.2.1.5
   H2O + NADP + Indoleacetaldehyde <-> 2 H+ + NADPH + Indoleacetate  (cytosol)
   Genes: BJKHBEAE_00715 or BJKHBEAE_02900 or BJKHBEAE_02964 or BJKHBEAE_03328 or BJKHBEAE_03393 or BJKHBEAE_03969 or BJKHBEAE_04001 or BJKHBEAE_04169

33. aldehyde dehydrogenase [NAD(P)+], EC 1.2.1.5
   H2O + NAD + Decanal <-> 2 H+ + NADH + Decanoate  (cytosol)
   Genes: BJKHBEAE_00715 or BJKHBEAE_02900 or BJKHBEAE_02964 or BJKHBEAE_03328 or BJKHBEAE_03393 or BJKHBEAE_03969 or BJKHBEAE_04001 or BJKHBEAE_04169
   MetaNetX MNXR120268

34. aldehyde dehydrogenase [NAD(P)+], EC 1.2.1.5
   H2O + NAD + Dodecanal <-> 2 H+ + NADH + ddca  (cytosol)
   Genes: BJKHBEAE_00715 or BJKHBEAE_02900 or BJKHBEAE_02964 or BJKHBEAE_03328 or BJKHBEAE_03393 or BJKHBEAE_03969 or BJKHBEAE_04001 or BJKHBEAE_04169
   MetaNetX MNXR120269

35. aldehyde dehydrogenase [NAD(P)+], EC 1.2.1.5
   H2O + NAD + tetradecanal <-> 2 H+ + NADH + Myristic acid  (cytosol)
   Genes: BJKHBEAE_00715 or BJKHBEAE_02900 or BJKHBEAE_02964 or BJKHBEAE_03328 or BJKHBEAE_03393 or BJKHBEAE_03969 or BJKHBEAE_04001 or BJKHBEAE_04169

36. aldehyde dehydrogenase [NAD(P)+], EC 1.2.1.5
   H2O + NAD + pentanal <-> 2 H+ + NADH + Valerate  (cytosol)
   Genes: BJKHBEAE_00715 or BJKHBEAE_02900 or BJKHBEAE_02964 or BJKHBEAE_03328 or BJKHBEAE_03393 or BJKHBEAE_03969 or BJKHBEAE_04001 or BJKHBEAE_04169

37. aldehyde dehydrogenase [NAD(P)+], EC 1.2.1.5
   H2O + NAD + hexanal <-> 2 H+ + NADH + Hexanoate  (cytosol)
   Genes: BJKHBEAE_00715 or BJKHBEAE_02900 or BJKHBEAE_02964 or BJKHBEAE_03328 or BJKHBEAE_03393 or BJKHBEAE_03969 or BJKHBEAE_04001 or BJKHBEAE_04169

38. aldehyde dehydrogenase [NAD(P)+], EC 1.2.1.5
   H2O + NAD + Heptanal <-> 2 H+ + NADH + HPA  (cytosol)
   Genes: BJKHBEAE_00715 or BJKHBEAE_02900 or BJKHBEAE_02964 or BJKHBEAE_03328 or BJKHBEAE_03393 or BJKHBEAE_03969 or BJKHBEAE_04001 or BJKHBEAE_04169

39. aldehyde dehydrogenase [NAD(P)+], EC 1.2.1.5
   H2O + NAD + nonanal <-> 2 H+ + NADH + Nonanoate  (cytosol)
   Genes: BJKHBEAE_00715 or BJKHBEAE_02900 or BJKHBEAE_02964 or BJKHBEAE_03328 or BJKHBEAE_03393 or BJKHBEAE_03969 or BJKHBEAE_04001 or BJKHBEAE_04169

40. alcophosphamide:NAD+ oxidoreductase, EC 1.1.1.1
   H+ + NADH + Aldophosphamide <-> NAD + Alcophosphamide  (cytosol)
   Genes: BJKHBEAE_00851 or BJKHBEAE_01254 or BJKHBEAE_01515 or BJKHBEAE_02963 or BJKHBEAE_03171 or BJKHBEAE_03370 or BJKHBEAE_03868
   KEGG R08281; MetaNetX MNXR111836

41. carboxyphosphamide:NAD+ oxidoreductase, EC 1.2.1.5
   H2O + NAD + Aldophosphamide <-> 2 H+ + NADH + Carboxyphosphamide  (cytosol)
   Genes: BJKHBEAE_00715 or BJKHBEAE_02900 or BJKHBEAE_02964 or BJKHBEAE_03328 or BJKHBEAE_03393 or BJKHBEAE_03969 or BJKHBEAE_04001 or BJKHBEAE_04169
   KEGG R08282; MetaNetX MNXR111837

42. carboxyphosphamide:NADP+ oxidoreductase, EC 1.2.1.5
   H2O + NADP + Aldophosphamide <-> 2 H+ + NADPH + Carboxyphosphamide  (cytosol)
   Genes: BJKHBEAE_00715 or BJKHBEAE_02900 or BJKHBEAE_02964 or BJKHBEAE_03328 or BJKHBEAE_03393 or BJKHBEAE_03969 or BJKHBEAE_04001 or BJKHBEAE_04169
   KEGG R08283; MetaNetX MNXR111838

43. 2-phenyl-1,3-propanediol monocarbamate:NAD+ oxidoreductase, EC 1.1.1.1
   NAD + 2-Phenyl-1,3-propanediol monocarbamate <-> H+ + NADH + 3-Carbamoyl-2-phenylpropionaldehyde  (cytosol)
   Genes: BJKHBEAE_00851 or BJKHBEAE_01254 or BJKHBEAE_01515 or BJKHBEAE_02963 or BJKHBEAE_03171 or BJKHBEAE_03370 or BJKHBEAE_03868
   KEGG R08306; MetaNetX MNXR111858

44. 3-carbamoyl-2-phenylpropionaldehyde:NAD+ oxidoreductase, EC 1.2.1.5
   H2O + NAD + 3-Carbamoyl-2-phenylpropionaldehyde <-> 2 H+ + NADH + 3-Carbamoyl-2-phenylpropionic acid  (cytosol)
   Genes: BJKHBEAE_00715 or BJKHBEAE_02900 or BJKHBEAE_02964 or BJKHBEAE_03328 or BJKHBEAE_03393 or BJKHBEAE_03969 or BJKHBEAE_04001 or BJKHBEAE_04169
   KEGG R08307; MetaNetX MNXR111859

45. 4-hydroxy-5-phenyltetrahydro-1,3-oxazin-2-one:NAD+ oxidoreductase, EC 1.1.1.1
   NAD + 4-Hydroxy-5-phenyltetrahydro-1,3-oxazin-2-one <-> H+ + NADH + 5-Phenyl-1,3-oxazinane-2,4-dione  (cytosol)
   Genes: BJKHBEAE_00851 or BJKHBEAE_01254 or BJKHBEAE_01515 or BJKHBEAE_02963 or BJKHBEAE_03171 or BJKHBEAE_03370 or BJKHBEAE_03868
   KEGG R08310; MetaNetX MNXR111862

46. trans-3-Chloro-2-propene-1-ol:NAD+ oxidoreductase, EC 1.1.1.1
   NAD + trans-3-Chloro-2-propene-1-ol <-> H+ + NADH + 3-Chloroallyl aldehyde  (cytosol)
   Genes: BJKHBEAE_00851 or BJKHBEAE_01254 or BJKHBEAE_01515 or BJKHBEAE_02963 or BJKHBEAE_03171 or BJKHBEAE_03370 or BJKHBEAE_03868
   KEGG R05233; MetaNetX MNXR109409

47. cis-3-Chloro-2-propene-1-ol:NAD+ oxidoreductase, EC 1.1.1.1
   NAD + cis-3-Chloro-2-propene-1-ol <-> H+ + NADH + cis-3-Chloroallyl aldehyde  (cytosol)
   Genes: BJKHBEAE_00851 or BJKHBEAE_01254 or BJKHBEAE_01515 or BJKHBEAE_02963 or BJKHBEAE_03171 or BJKHBEAE_03370 or BJKHBEAE_03868
   KEGG R05234; MetaNetX MNXR109410